JX_bin_12_pep (JianfengLiu1/Biohydrogen_GEMs_iMeta): Metabolite Repair
Organism: an organism or community that the file does not name
6 reactions and 1 gene.
The model file names no subsystems; reactions are grouped by the subsystem or pathway that their identifiers have in BiGG, VMH, KEGG or MetaCyc, so a group may be only a fragment of its pathway.

- H2O + NADH -> (R)-NADHX in the cytosol. NADH hydratase, spontaneous (no gene).
- Adenosine 5'-(3-{5-[(2S)-5-carbamoyl-2-hydroxy-3,4-dihydropyridin-1-yl]-5-deoxy-?-D-ribofuranosyl} dihydrogen diphosphate) <-> (R)-NADHX in the cytosol. NADHX epimerase, encoded by JX_bin_12_GM001547.
- ADP + Adenosine 5'-(3-{5-[(2S)-5-carbamoyl-2-hydroxy-3,4-dihydropyridin-1-yl]-5-deoxy-?-D-ribofuranosyl} dihydrogen diphosphate) -> AMP + H+ + NADH + Phosphate in the cytosol. NADHX dehydratase, encoded by JX_bin_12_GM001547.
- H2O + NADPH -> (R)-NADPHX in the cytosol. NADPH hydratase, spontaneous (no gene).
- (R)-NADPHX <-> (S)-NADPHX in the cytosol. NADPHX epimerase, encoded by JX_bin_12_GM001547.
- ADP + (S)-NADPHX -> AMP + H+ + NADPH + Phosphate in the cytosol. NADPHX dehydratase, encoded by JX_bin_12_GM001547.